Aminosugar metabolism in Dialister invisus DSM 15470
Subsystem of Dialister invisus DSM 15470 (cgj-tang/MAMBO_MCMC_run), a genome-scale metabolic model of Dialister invisus DSM 15470. It holds 3 reactions and 3 genes.
The model file names no subsystems; reactions are grouped by the subsystem or pathway that their identifiers have in BiGG, VMH, KEGG or MetaCyc, so a group may be only a fragment of its pathway.

1. beta-1,4-N-acetylmannosaminyltransferase (UACMAMAT), EC 2.4.1.187
   UDP-N-acetyl-D-mannosamine + Undecaprenyl diphospho N-acetyl-glucosamine ⇌ N-Acetyl-beta-D-mannosaminyl-1,4-N-acetyl-D- glucosaminyldiphosphoundecaprenol + proton + UDP  (cytosol)
   Genes: g.2571.peg.1045

2. UDP-N-acetyl-D-glucosamine 2-epimerase (Hydrolysis) (UAG2EMA), EC 5.1.3.14
   Water + UDP-N-acetyl-alpha-D-glucosamine(2-) ⇌ N-acetyl-D-mannosamine + proton + UDP  (cytosol)
   Genes: g.2571.peg.226

3. UDP-N-acetylglucosamine 1-carboxyvinyltransferase (EC 2.5.1.7) (UAGCVT_r)
   Phosphoenolpyruvate + UDP-N-acetyl-alpha-D-glucosamine(2-) ⇌ hydrogenphosphate + UDP-N-acetyl-3-O-(1-carboxyvinyl)-D-glucosamine  (cytosol)
   Genes: g.2571.peg.1175

Genes: g.2571.peg.1045, g.2571.peg.226, g.2571.peg.1175